Diaphorobacter-nitroreducens (paromita98/RECONSTRUCTION-OF-GENOME-SCALE-METABOLIC-MODEL): glycogen degradation I
Organism: Diaphorobacter nitroreducens
8 reactions.

reaction | equation | compartment | EC | gene rule | PMID
rxn00216_c0: ATP:D-glucose 6-phosphotransferase | D-Glucose + ATP => H+ + ADP + D-glucose-6-phosphate | cytosol | 2.7.1.1, 2.7.1.2 | - | -
rxn00704_c0: alpha-D-Glucose 1-phosphate 1,6-phosphomutase | Glucose-1-phosphate <=> D-glucose-6-phosphate | cytosol | 5.4.2.2, 2.7.5.1 | - | -
rxn00778_c0: D-Ribose 1,5-phosphomutase | Ribose 1-phosphate <=> ribose-5-phosphate | cytosol | 5.4.2.2, 2.7.5.1 | - | -
rxn01169_c0: ATP:beta-D-glucose 6-phosphotransferase | ATP + beta-D-Glucose => H+ + ADP + beta-D-Glucose 6-phosphate | cytosol | 2.7.1.1, 2.7.1.2 | - | -
rxn12204_c0: alpha-D-glucose 1,6-phosphomutase | Glucose-1-phosphate <=> beta-D-Glucose 6-phosphate | cytosol | 5.4.2.2, 2.7.5.1 | - | -
rxn02379_c0: alpha-D-Hexose 1-phosphate 1,6-phosphomutase | alpha-D-Hexose 1-phosphate <=> alpha-D-Hexose 6-phosphate | cytosol | 5.4.2.2, 2.7.5.1 | - | -
rxn15115_c0: D-Ribose 1,5-phosphomutase | Ribose 1-phosphate <=> alpha-D-Ribose 5-phosphate | cytosol | 5.4.2.2, 2.7.5.1 | - | -
rxn15249_c0: ATP:alpha-D-glucose 6-phosphotransferase | ATP + ALPHA-D-GLUCOSE => H+ + ADP + 6-O-phosphonato-alpha-D-glucopyranose | cytosol | 2.7.1.1, 2.7.1.2 | - | -